TCA cycle in an organism or community that the file does not name
Subsystem of SRR9222033.asm1 (Gibbons-Lab/2021_microbiome_course_data), a genome-scale metabolic model of an organism or community that the file does not name. It holds 3 reactions and 8 genes.
The model file names no subsystems; reactions are grouped by the subsystem or pathway that their identifiers have in BiGG, VMH, KEGG or MetaCyc, so a group may be only a fragment of its pathway.

1. 2-oxoglutarate synthase (rev) (OOR3r), EC 1.2.7.3
   2-Oxoglutarate + CoA + Oxidized ferredoxin -> H+ + CO2 + Reduced ferredoxin + Succinyl-CoA  (cytosol)
   Genes: k141_102_115 and k141_102_116 and k141_102_117
   MetaNetX MNXR102196

2. Pyruvate carboxylase (PC), EC 6.4.1.1
   ATP + Bicarbonate + Pyruvate -> ADP + H+ + Oxaloacetate + Phosphate  (cytosol)
   Genes: k141_139_101 or k141_68_9 or (k141_139_101 and k141_72_12)
   Rhea 20844, 20845; KEGG R00344; MetaNetX MNXR102391

3. Pyruvate dehydrogenase (dihydrolipoamide dehydrogenase) reversible (PDHcr), EC 1.8.1.4
   Dihydrolipoamide + NAD+ -> H+ + Lipoamide + NADH  (cytosol)
   Genes: k141_173_32 or k141_179_54
   Rhea 33059, 33060; KEGG R01698; MetaNetX MNXR100066